Toluene degradation in Acidobacterium capsulatum (strain ATCC 51196 / DSM 11244 / JCM 7670)
Subsystem of Path2Models BMID000000141393, a genome-scale metabolic model of Acidobacterium capsulatum (strain ATCC 51196 / DSM 11244 / JCM 7670). It holds 4 reactions and 4 genes.
The model assigns no subsystems; reactions are grouped by the KEGG pathway of their KEGG reaction, so a group may be only a fragment of its pathway. Arrows are two-way because the pipeline did not curate directions.

reaction | equation | compartment | EC | gene rule | PMID
dienelactone hydrolase | H2O + 3-Chloro-2-methyldienelactone <-> H(+) + 3-chloro-2-methyl-maleylacetate | intracellular | 3.1.1.45 | ACP_0146 or ACP_3300 | -
dienelactone hydrolase | H2O + 2-chloro-5-methyl-dienelactone <-> H(+) + 2-chloro-5-methyl-maleylacetate | intracellular | 3.1.1.-, 3.1.1.45 | ACP_0146 or ACP_3300 | -
Toluene,NADPH:oxogen oxidoreductase (3-hydroxylating) | H2O + 3-phenylphenol + NADP(+) <-> H(+) + dioxygen + NADPH + toluene | intracellular | 1.14.13.- | ACP_0505 | -
R05599 | H2O + (E)-2-benzylidenesuccinyl-CoA(5-) <-> 2-carboxymethyl-3-hydroxyphenylpropionyl-CoA | intracellular | 4.2.1.- | MetaCyc_GKF4_1626_MONOMER | -